Microbial metabolism in diverse environments - Altererythrobacter sp. BO-6 (part 1 of 2)
KEGG pathway alh01120
Organism: Altererythrobacter sp. BO-6 (Prokaryotes > Bacteria > Alphaproteobacteria > Altererythrobacter)
Genes are placed on KEGG's reference pathway by orthology. The organism may not use every step.
Class: Pathway map

Pentose phosphate pathway, non-oxidative phase, fructose-6P => ribose-5P (module M00007, complete in this genome)
(1) D-Fructose 6-phosphate + D-Glyceraldehyde 3-phosphate <=> D-Erythrose 4-phosphate + D-Xylulose 5-phosphate (R01067, EC 2.2.1.1). Catalysed by transketolase: tkt (G6N82_02010).
(2) D-Erythrose 4-phosphate + D-Fructose 6-phosphate <=> Sedoheptulose 7-phosphate + D-Glyceraldehyde 3-phosphate. Sedoheptulose 7-phosphate + D-Glyceraldehyde 3-phosphate <=> D-Erythrose 4-phosphate + D-Fructose 6-phosphate (R08575, EC 2.2.1.2). Catalysed by transaldolase: fsa (G6N82_13490).
(3) Sedoheptulose 7-phosphate + D-Glyceraldehyde 3-phosphate <=> D-Ribose 5-phosphate + D-Xylulose 5-phosphate (R01641, EC 2.2.1.1). Catalysed by transketolase: tkt.
(4) D-Xylulose 5-phosphate <=> D-Ribulose 5-phosphate. D-Ribulose 5-phosphate <=> D-Xylulose 5-phosphate (R01529, EC 5.1.3.1). Catalysed by ribulose-phosphate 3-epimerase: G6N82_08225.
(5) D-Ribulose 5-phosphate <=> D-Ribose 5-phosphate. D-Ribose 5-phosphate <=> D-Ribulose 5-phosphate (R01056, EC 5.3.1.6). Catalysed by ribose 5-phosphate isomerase B: rpiB (G6N82_01640).

Entner-Doudoroff pathway, glucose-6P => glyceraldehyde-3P + pyruvate (module M00008, complete in this genome)
(1) beta-D-Glucose 6-phosphate <=> D-Glucono-1,5-lactone 6-phosphate. beta-D-Glucose 6-phosphate + NADP+ <=> D-Glucono-1,5-lactone 6-phosphate + NADPH + H+ (R02736, EC 1.1.1.363, 1.1.1.49). Catalysed by glucose-6-phosphate 1-dehydrogenase: zwf (G6N82_11340).
(2) D-Glucono-1,5-lactone 6-phosphate <=> 6-Phospho-D-gluconate. D-Glucono-1,5-lactone 6-phosphate + H2O <=> 6-Phospho-D-gluconate (R02035, EC 3.1.1.31). Catalysed by 6-phosphogluconolactonase: G6N82_05750.
(3) 6-Phospho-D-gluconate <=> 2-Dehydro-3-deoxy-6-phospho-D-gluconate. 6-Phospho-D-gluconate <=> 2-Dehydro-3-deoxy-6-phospho-D-gluconate + H2O (R02036, EC 4.2.1.12). Catalysed by phosphogluconate dehydratase: G6N82_11335.
(4) 2-Dehydro-3-deoxy-6-phospho-D-gluconate <=> D-Glyceraldehyde 3-phosphate + Pyruvate (R05605, EC 4.1.2.14). Catalysed by 2-dehydro-3-deoxyphosphogluconate aldolase / (4S)-4-hydroxy-2-oxoglutarate aldolase: eda (G6N82_11325).

CAM (Crassulacean acid metabolism), dark (module M00168, complete in this genome)
(1) Phosphoenolpyruvate + CO2 <=> Oxaloacetate. Orthophosphate + Oxaloacetate <=> H2O + Phosphoenolpyruvate + CO2 (R00345, EC 4.1.1.31). Catalysed by phosphoenolpyruvate carboxylase: G6N82_11320.
(2) Oxaloacetate <=> (S)-Malate. (S)-Malate + NAD+ <=> Oxaloacetate + NADH + H+ (R00342, EC 1.1.1.37). Catalysed by malate dehydrogenase: mdh (G6N82_14250).

CAM (Crassulacean acid metabolism), light (module M00169, complete in this genome)
(1) (S)-Malate <=> Pyruvate + CO2. (S)-Malate + NADP+ <=> Pyruvate + CO2 + NADPH + H+ (R00216, EC 1.1.1.40). Catalysed by malate dehydrogenase (oxaloacetate-decarboxylating)(NADP+): G6N82_09965.
(2) Pyruvate <=> Phosphoenolpyruvate. ATP + Pyruvate + Orthophosphate <=> AMP + Phosphoenolpyruvate + Diphosphate (R00206, EC 2.7.9.1). Catalysed by pyruvate, orthophosphate dikinase: G6N82_01440.

Reductive pentose phosphate cycle (Calvin cycle) (module M00165, partly present)
(1) CO2 + D-Ribulose 1,5-bisphosphate <=> 3-Phospho-D-glycerate. Reaction R00024. No gene is listed for this step.
(2) 3-Phospho-D-glycerate <=> 3-Phospho-D-glyceroyl phosphate. ATP + 3-Phospho-D-glycerate <=> ADP + 3-Phospho-D-glyceroyl phosphate (R01512, EC 2.7.2.3). Catalysed by phosphoglycerate kinase: G6N82_02000.
(3) 3-Phospho-D-glyceroyl phosphate <=> D-Glyceraldehyde 3-phosphate. D-Glyceraldehyde 3-phosphate + Orthophosphate + NAD+ <=> 3-Phospho-D-glyceroyl phosphate + NADH + H+ (R01061, EC 1.2.1.12). Catalysed by glyceraldehyde 3-phosphate dehydrogenase (phosphorylating): gap (G6N82_02005).
(4) D-Glyceraldehyde 3-phosphate <=> Glycerone phosphate (R01015, EC 5.3.1.1). Catalysed by triosephosphate isomerase (TIM): G6N82_00755.
(5) D-Glyceraldehyde 3-phosphate + Glycerone phosphate <=> D-Fructose 1,6-bisphosphate. D-Fructose 1,6-bisphosphate <=> Glycerone phosphate + D-Glyceraldehyde 3-phosphate (R01068, EC 4.1.2.13). Catalysed by fructose-bisphosphate aldolase, class I: G6N82_01995.
(6) D-Fructose 1,6-bisphosphate <=> D-Fructose 6-phosphate. D-Fructose 1,6-bisphosphate + H2O <=> D-Fructose 6-phosphate + Orthophosphate (R00762, EC 3.1.3.11). Catalysed by fructose-1,6-bisphosphatase II / sedoheptulose-1,7-bisphosphatase: glpX (G6N82_09665).
(7) D-Fructose 6-phosphate + D-Glyceraldehyde 3-phosphate <=> D-Erythrose 4-phosphate + D-Xylulose 5-phosphate. Reaction R01067 (tkt), as in step 1 of module M00007.
(8) D-Erythrose 4-phosphate + Glycerone phosphate <=> Sedoheptulose 1,7-bisphosphate. Sedoheptulose 1,7-bisphosphate <=> Glycerone phosphate + D-Erythrose 4-phosphate (R01829, EC 4.1.2.13). Catalysed by fructose-bisphosphate aldolase, class I: G6N82_01995.
(9) From the product of step 7: D-Erythrose 4-phosphate + D-Fructose 6-phosphate <=> Sedoheptulose 7-phosphate + D-Glyceraldehyde 3-phosphate. Reaction R08575 (fsa), as in step 2 of module M00007.
(10) From the product of step 8: Sedoheptulose 1,7-bisphosphate <=> Sedoheptulose 7-phosphate. Sedoheptulose 1,7-bisphosphate + H2O <=> Sedoheptulose 7-phosphate + Orthophosphate (R01845, EC 3.1.3.11, 3.1.3.37). Catalysed by fructose-1,6-bisphosphatase II / sedoheptulose-1,7-bisphosphatase: glpX.
(11) Sedoheptulose 7-phosphate + D-Glyceraldehyde 3-phosphate <=> D-Ribose 5-phosphate + D-Xylulose 5-phosphate. Reaction R01641 (tkt), as in step 3 of module M00007.
(12) D-Ribose 5-phosphate <=> D-Ribulose 5-phosphate. Reaction R01056 (rpiB), as in step 5 of module M00007.
(13) From the product of step 11: D-Xylulose 5-phosphate <=> D-Ribulose 5-phosphate. Reaction R01529 (G6N82_08225), as in step 4 of module M00007.
(14) D-Ribulose 5-phosphate <=> D-Ribulose 1,5-bisphosphate. Reaction R01523. No gene is listed for this step.

Reductive citrate cycle (Arnon-Buchanan cycle) (module M00173, partly present)
(1) Acetyl-CoA <=> Pyruvate. 2 Reduced ferredoxin + Acetyl-CoA + CO2 + 2 H+ <=> 2 Oxidized ferredoxin + Pyruvate + CoA (R01196, EC 1.2.7.11). Catalysed by 2-oxoglutarate/2-oxoacid ferredoxin oxidoreductase subunit alpha: G6N82_00275.
(2) Pyruvate <=> Phosphoenolpyruvate. Reaction R00206 (G6N82_01440), as in step 2 of module M00169.
(3) Phosphoenolpyruvate <=> Oxaloacetate. Reaction R00345 (G6N82_11320), as in step 1 of module M00168.
(4) Oxaloacetate <=> (S)-Malate. Reaction R00342 (mdh), as in step 2 of module M00168.
(5) (S)-Malate <=> Fumarate. (S)-Malate <=> Fumarate + H2O (R01082, EC 4.2.1.2). Catalysed by fumarate hydratase, class I: G6N82_08560.
(6) Fumarate <=> Succinate. Quinone + Succinate <=> Hydroquinone + Fumarate (R02164, EC 1.3.5.1). Catalysed by succinate dehydrogenase flavoprotein subunit: G6N82_00190; succinate dehydrogenase iron-sulfur subunit: G6N82_00450; succinate dehydrogenase cytochrome b subunit: sdhC (G6N82_00180); succinate dehydrogenase membrane anchor subunit: sdhD (G6N82_00185).
(7) Succinate <=> Succinyl-CoA. ATP + Succinate + CoA <=> ADP + Orthophosphate + Succinyl-CoA (R00405, EC 6.2.1.5). Catalysed by succinyl-CoA synthetase alpha subunit: sucD (G6N82_14245); succinyl-CoA synthetase beta subunit: sucC (G6N82_09195).
(8) Succinyl-CoA <=> 2-Oxoglutarate. 2 Reduced ferredoxin + Succinyl-CoA + CO2 + 2 H+ <=> 2 Oxidized ferredoxin + 2-Oxoglutarate + CoA (R01197, EC 1.2.7.11, 1.2.7.3). Catalysed by 2-oxoglutarate/2-oxoacid ferredoxin oxidoreductase subunit alpha: G6N82_00275.
(9) 2-Oxoglutarate <=> Isocitrate. Isocitrate + NADP+ <=> 2-Oxoglutarate + CO2 + NADPH + H+ (R00267, EC 1.1.1.42). Catalysed by isocitrate dehydrogenase: G6N82_14460.
(10) Isocitrate <=> cis-Aconitate. Isocitrate <=> cis-Aconitate + H2O (R01900, EC 4.2.1.3). Catalysed by aconitate hydratase A / 2-methylisocitrate dehydratase: acnA (G6N82_06505).
(11) cis-Aconitate <=> Citrate. Citrate <=> cis-Aconitate + H2O (R01325, EC 4.2.1.3). Catalysed by aconitate hydratase A / 2-methylisocitrate dehydratase: acnA.
(12) Citrate <=> (3S)-Citryl-CoA. Reaction R01322. No gene is listed for this step.
(13) (3S)-Citryl-CoA <=> Oxaloacetate + Acetyl-CoA. Reaction R00354. No gene is listed for this step.

Pentose phosphate pathway (Pentose phosphate cycle) (module M00004, partly present)
(1) beta-D-Glucose 6-phosphate <=> D-Glucono-1,5-lactone 6-phosphate. Reaction R02736 (zwf), as in step 1 of module M00008. Alternatively: beta-D-Glucose 6-phosphate + NAD+ <=> D-Glucono-1,5-lactone 6-phosphate + NADH + H+ (R10907, EC 1.1.1.363). Catalysed by glucose-6-phosphate 1-dehydrogenase: zwf.
(2) D-Glucono-1,5-lactone 6-phosphate <=> 6-Phospho-D-gluconate. Reaction R02035 (G6N82_05750), as in step 2 of module M00008.
(3) 6-Phospho-D-gluconate <=> D-Ribulose 5-phosphate. Reaction R01528 or R10221. No gene is listed for this step.
(4) D-Ribulose 5-phosphate <=> D-Xylulose 5-phosphate. Reaction R01529 (G6N82_08225), as in step 4 of module M00007.
(5) From the product of step 3: D-Ribulose 5-phosphate <=> D-Ribose 5-phosphate. Reaction R01056 (rpiB), as in step 5 of module M00007.
(6) D-Ribose 5-phosphate + D-Xylulose 5-phosphate <=> Sedoheptulose 7-phosphate + D-Glyceraldehyde 3-phosphate. Reaction R01641 (tkt), as in step 3 of module M00007.
(7) Sedoheptulose 7-phosphate + D-Glyceraldehyde 3-phosphate <=> D-Erythrose 4-phosphate + D-Fructose 6-phosphate. Reaction R08575 (fsa), as in step 2 of module M00007.
(8) D-Erythrose 4-phosphate + D-Xylulose 5-phosphate <=> D-Fructose 6-phosphate + D-Glyceraldehyde 3-phosphate. Reaction R01067 (tkt), as in step 1 of module M00007.
(9) D-Fructose 6-phosphate <=> alpha-D-Glucose 6-phosphate. alpha-D-Glucose 6-phosphate <=> D-Fructose 6-phosphate (R13199, EC 5.3.1.9). Catalysed by glucose-6-phosphate isomerase: pgi (G6N82_02370).
(10) alpha-D-Glucose 6-phosphate <=> beta-D-Glucose 6-phosphate (R02739, EC 5.3.1.9). Catalysed by glucose-6-phosphate isomerase: pgi.

Phenylacetate degradation, phenylaxetate => acetyl-CoA/succinyl-CoA (module M00878, partly present)
(1) Phenylacetic acid <=> Phenylacetyl-CoA. ATP + Phenylacetic acid + CoA <=> AMP + Diphosphate + Phenylacetyl-CoA (R02539, EC 6.2.1.30). Catalysed by phenylacetate-CoA ligase: G6N82_04730.
(2) Phenylacetyl-CoA <=> 2-(1,2-Epoxy-1,2-dihydrophenyl)acetyl-CoA. Reaction R09838. No gene is listed for this step.
(3) 2-(1,2-Epoxy-1,2-dihydrophenyl)acetyl-CoA <=> 2-Oxepin-2(3H)-ylideneacetyl-CoA (R09837, EC 5.3.3.18). Catalysed by 2-(1,2-epoxy-1,2-dihydrophenyl)acetyl-CoA isomerase: G6N82_02315, G6N82_10860, G6N82_11715.
(4) 2-Oxepin-2(3H)-ylideneacetyl-CoA <=> 3-Oxo-5,6-dehydrosuberyl-CoA semialdehyde. Reaction R09836. No gene is listed for this step.
(5) 3-Oxo-5,6-dehydrosuberyl-CoA semialdehyde <=> 3-Oxo-5,6-dehydrosuberyl-CoA. Reaction R09820. No gene is listed for this step.
(6) 3-Oxo-5,6-dehydrosuberyl-CoA <=> 5-Carboxy-2-pentenoyl-CoA. 3-Oxo-5,6-dehydrosuberyl-CoA + CoA <=> 5-Carboxy-2-pentenoyl-CoA + Acetyl-CoA (R09839, EC 2.3.1.223). Catalysed by 2-(1,2-epoxy-1,2-dihydrophenyl)acetyl-CoA isomerase: G6N82_02315, G6N82_10860, G6N82_11715.
(7) 5-Carboxy-2-pentenoyl-CoA <=> (3S)-3-Hydroxyadipyl-CoA. 5-Carboxy-2-pentenoyl-CoA + H2O <=> (3S)-3-Hydroxyadipyl-CoA (R06942, EC 4.2.1.17). Catalysed by enoyl-CoA hydratase: G6N82_05830; 3-hydroxyacyl-CoA dehydrogenase / enoyl-CoA hydratase / 3-hydroxybutyryl-CoA epimerase: G6N82_11805.
(8) (3S)-3-Hydroxyadipyl-CoA <=> 3-Oxoadipyl-CoA. (3S)-3-Hydroxyadipyl-CoA + NAD+ <=> 3-Oxoadipyl-CoA + NADH + H+ (R06941, EC 1.1.1.157, 1.1.1.35). Catalysed by 3-hydroxybutyryl-CoA dehydrogenase: G6N82_09945; 3-hydroxyacyl-CoA dehydrogenase / enoyl-CoA hydratase / 3-hydroxybutyryl-CoA epimerase: G6N82_11805.
(9) 3-Oxoadipyl-CoA <=> Succinyl-CoA. Reaction R00829. No gene is listed for this step.

Assimilatory sulfate reduction, sulfate => H2S (module M00176, partly present)
(1) Sulfate <=> Adenylyl sulfate. ATP + Sulfate <=> Diphosphate + Adenylyl sulfate (R00529, EC 2.7.7.4). Catalysed by bifunctional enzyme CysN/CysC: cysN (G6N82_09575); sulfate adenylyltransferase subunit 2: cysD (G6N82_09580).
(2) Adenylyl sulfate <=> 3'-Phosphoadenylyl sulfate. ATP + Adenylyl sulfate <=> ADP + 3'-Phosphoadenylyl sulfate (R00509, EC 2.7.1.25). Catalysed by bifunctional enzyme CysN/CysC: cysN.
(3) 3'-Phosphoadenylyl sulfate <=> Sulfite. Thioredoxin + 3'-Phosphoadenylyl sulfate <=> Thioredoxin disulfide + Sulfite + Adenosine 3',5'-bisphosphate (R02021, EC 1.8.4.8). Catalysed by phosphoadenosine phosphosulfate reductase: G6N82_12790.
(4) Sulfite <=> Hydrogen sulfide. Hydrogen sulfide + 3 NADP+ + 3 H2O <=> Sulfite + 3 NADPH + 3 H+ (R00858, EC 1.8.1.2). Catalysed by sulfite reductase (NADPH) hemoprotein beta-component: G6N82_12800.

Further reactions
* Acetyl-CoA <=> Malonyl-CoA. ATP + Acetyl-CoA + HCO3- <=> ADP + Orthophosphate + Malonyl-CoA (R00742, EC 6.4.1.2). Catalysed by acetyl-CoA carboxylase, biotin carboxylase subunit: accC (G6N82_03160); acetyl-CoA carboxylase carboxyl transferase subunit alpha: G6N82_02260; acetyl-CoA carboxylase carboxyl transferase subunit beta: G6N82_14535; acetyl-CoA carboxylase biotin carboxyl carrier protein: G6N82_03155.
* 3-Hydroxypropionyl-CoA <=> Propenoyl-CoA. 3-Hydroxypropionyl-CoA <=> Propenoyl-CoA + H2O (R03045, EC 4.2.1.17). Catalysed by enoyl-CoA hydratase: G6N82_05830; 3-hydroxyacyl-CoA dehydrogenase / enoyl-CoA hydratase / 3-hydroxybutyryl-CoA epimerase: G6N82_11805.
* Propanoyl-CoA <=> (S)-Methylmalonyl-CoA. ATP + Propanoyl-CoA + HCO3- <=> ADP + Orthophosphate + (S)-Methylmalonyl-CoA (R01859, EC 6.4.1.3). Catalysed by propionyl-CoA carboxylase alpha subunit: G6N82_02305; propionyl-CoA carboxylase beta subunit: G6N82_02325.
* (S)-Methylmalonyl-CoA <=> (R)-Methylmalonyl-CoA. (R)-Methylmalonyl-CoA <=> (S)-Methylmalonyl-CoA (R02765, EC 5.1.99.1). Catalysed by methylmalonyl-CoA/ethylmalonyl-CoA epimerase: mce (G6N82_02320).
* (R)-Methylmalonyl-CoA <=> Succinyl-CoA (R00833, EC 5.4.99.2). Catalysed by methylmalonyl-CoA mutase: scpA (G6N82_02310).
* 2-Methylfumaryl-CoA <=> 3-Methylfumaryl-CoA (R09283, EC 5.4.1.3). Catalysed by 2-methylfumaryl-CoA isomerase: G6N82_07865.
* 3-Methylfumaryl-CoA <=> (3S)-Citramalyl-CoA. 3-Methylfumaryl-CoA + H2O <=> (3S)-Citramalyl-CoA (R09282, EC 4.2.1.153). Catalysed by 3-methylfumaryl-CoA hydratase: G6N82_07875.
* Crotonoyl-CoA <=> (S)-3-Hydroxybutanoyl-CoA. (S)-3-Hydroxybutanoyl-CoA <=> Crotonoyl-CoA + H2O (R03026, EC 4.2.1.17). Catalysed by enoyl-CoA hydratase: G6N82_05830; 3-hydroxyacyl-CoA dehydrogenase / enoyl-CoA hydratase / 3-hydroxybutyryl-CoA epimerase: G6N82_11805.
* (S)-3-Hydroxybutanoyl-CoA <=> Acetoacetyl-CoA. (S)-3-Hydroxybutanoyl-CoA + NAD+ <=> Acetoacetyl-CoA + NADH + H+ (R01975, EC 1.1.1.35). Catalysed by 3-hydroxyacyl-CoA dehydrogenase / enoyl-CoA hydratase / 3-hydroxybutyryl-CoA epimerase: G6N82_11805.
* Acetoacetyl-CoA <=> Acetyl-CoA. 2 Acetyl-CoA <=> CoA + Acetoacetyl-CoA (R00238, EC 2.3.1.9). Catalysed by acetyl-CoA C-acetyltransferase: G6N82_00555, G6N82_07870, G6N82_07915, G6N82_10505, G6N82_10510, G6N82_10890, G6N82_11760, G6N82_12345.
* 2-Hydroxymuconate <=> gamma-Oxalocrotonate (R03966, EC 5.3.2.6). Catalysed by 4-oxalocrotonate tautomerase: G6N82_10705.
* 2-Hydroxy-5-methyl-cis,cis-muconate <=> 2-Oxo-5-methyl-cis-muconate (R05389, EC 5.3.2.6). Catalysed by 4-oxalocrotonate tautomerase: G6N82_10705.
* Acetoacetyl-CoA <=> (R)-3-Hydroxybutanoyl-CoA. (R)-3-Hydroxybutanoyl-CoA + NADP+ <=> Acetoacetyl-CoA + NADPH + H+ (R01977, EC 1.1.1.36). Catalysed by acetoacetyl-CoA reductase: phbB (G6N82_07990).
* (2S)-Ethylmalonyl-CoA <=> (2R)-Ethylmalonyl-CoA (R09979, EC 5.1.99.1). Catalysed by methylmalonyl-CoA/ethylmalonyl-CoA epimerase: mce.
* Oxaloacetate + Acetyl-CoA <=> Citrate. Citrate + CoA <=> Acetyl-CoA + H2O + Oxaloacetate (R00351, EC 2.3.3.1). Catalysed by citrate synthase: G6N82_00690, G6N82_06720.
* Isocitrate <=> Oxalosuccinate. Isocitrate + NADP+ <=> Oxalosuccinate + NADPH + H+ (R01899, EC 1.1.1.42). Catalysed by isocitrate dehydrogenase: G6N82_14460.
* Oxalosuccinate <=> 2-Oxoglutarate. Oxalosuccinate <=> 2-Oxoglutarate + CO2 (R00268, EC 1.1.1.42). Catalysed by isocitrate dehydrogenase: G6N82_14460.
* L-threo-3-Methylaspartate <=> Mesaconate. L-threo-3-Methylaspartate <=> Mesaconate + Ammonia (R03696, EC 4.3.1.2). Catalysed by methylaspartate ammonia-lyase: G6N82_05195.
* 5-Oxopentanoate <=> Glutarate. 5-Oxopentanoate + NAD+ + H2O <=> Glutarate + NADH + H+ (R02401, EC 1.2.1.20). Catalysed by succinate-semialdehyde dehydrogenase / glutarate-semialdehyde dehydrogenase: G6N82_10425, G6N82_13030.
* Glutaryl-CoA <=> Crotonoyl-CoA. Glutaryl-CoA + Electron-transferring flavoprotein <=> Crotonoyl-CoA + Reduced electron-transferring flavoprotein + CO2 (R02488, EC 1.3.8.6). Catalysed by glutaryl-CoA dehydrogenase: G6N82_13065.
* Glycine <=> L-Serine. 5,10-Methylenetetrahydrofolate + Glycine + H2O <=> Tetrahydrofolate + L-Serine (R00945, EC 2.1.2.1). Catalysed by glycine hydroxymethyltransferase: G6N82_01645.
* Hydroxypyruvate <=> D-Glycerate. D-Glycerate + NAD+ <=> Hydroxypyruvate + NADH + H+ (R01388, EC 1.1.1.26). Catalysed by glyoxylate reductase: G6N82_00530.
* 2-Phospho-D-glycerate <=> Phosphoenolpyruvate. 2-Phospho-D-glycerate <=> Phosphoenolpyruvate + H2O (R00658, EC 4.2.1.11). Catalysed by enolase 1/2/3: eno (G6N82_01565).
* trans-Cinnamate <=> cis-3-(3-Carboxyethenyl)-3,5-cyclohexadiene-1,2-diol. trans-Cinnamate + Oxygen + NADH + H+ <=> cis-3-(3-Carboxyethenyl)-3,5-cyclohexadiene-1,2-diol + NAD+ (R06783, EC 1.14.12.19). Catalysed by 3-phenylpropionate/trans-cinnamate dioxygenase ferredoxin reductase component: G6N82_08105, G6N82_10885.
* trans-3-Hydroxycinnamate <=> trans-2,3-Dihydroxycinnamate. trans-3-Hydroxycinnamate + Oxygen + NADH + H+ <=> trans-2,3-Dihydroxycinnamate + H2O + NAD+ (R06787, EC 1.14.13.127). Catalysed by 3-(3-hydroxy-phenyl)propionate hydroxylase: G6N82_05010.
* 4-Methylbenzyl alcohol <=> p-Tolualdehyde. 4-Methylbenzyl alcohol + NAD+ <=> p-Tolualdehyde + NADH + H+ (R05282, EC 1.1.1.90). Catalysed by aryl-alcohol dehydrogenase: G6N82_05175, G6N82_11710.
* 2-Methylbenzyl alcohol <=> 2-Methylbenzaldehyde. 2-Methylbenzyl alcohol + NAD+ <=> 2-Methylbenzaldehyde + NADH + H+ (R05348, EC 1.1.1.90). Catalysed by aryl-alcohol dehydrogenase: G6N82_05175, G6N82_11710.
* 3-Methylbenzyl alcohol <=> 3-Methylbenzaldehyde. 3-Methylbenzyl alcohol + NAD+ <=> 3-Methylbenzaldehyde + NADH + H+ (R05347, EC 1.1.1.90). Catalysed by aryl-alcohol dehydrogenase: G6N82_05175, G6N82_11710.
* Acetate <=> Acetyl-CoA. ATP + Acetate + CoA <=> AMP + Diphosphate + Acetyl-CoA (R00235, EC 6.2.1.1). Catalysed by acetyl-CoA synthetase: acs (G6N82_13025).
* 5,10-Methylenetetrahydrofolate <=> 5-Methyltetrahydrofolate. 5-Methyltetrahydrofolate + NAD+ <=> 5,10-Methylenetetrahydrofolate + NADH + H+ (R07168, EC 1.5.1.54). Catalysed by methylenetetrahydrofolate reductase (NADH): metF (G6N82_05890).
* Maleamate <=> Maleic acid. Maleic acid + Ammonia <=> Maleamate + H2O (R03540, EC 3.5.1.107). Catalysed by maleamate amidohydrolase: G6N82_04860, G6N82_07315.
* Maleic acid <=> Fumarate (R01087, EC 5.2.1.1). Catalysed by maleate isomerase: G6N82_05005.
* (2R)-3-Sulfolactate <=> 3-Sulfopyruvate. (2R)-3-Sulfolactate + NAD+ <=> 3-Sulfopyruvate + NADH + H+ (R07136, EC 1.1.1.37). Catalysed by malate dehydrogenase: mdh.
* L-Aspartate <=> 4-Phospho-L-aspartate. ATP + L-Aspartate <=> ADP + 4-Phospho-L-aspartate (R00480, EC 2.7.2.4). Catalysed by aspartate kinase: G6N82_10225.
* 4-Phospho-L-aspartate <=> L-Aspartate 4-semialdehyde. L-Aspartate 4-semialdehyde + Orthophosphate + NADP+ <=> 4-Phospho-L-aspartate + NADPH + H+ (R02291, EC 1.2.1.11). Catalysed by aspartate-semialdehyde dehydrogenase: G6N82_14720.
* 2-Hydroxy-5-carboxymethylmuconate semialdehyde <=> 5-Carboxymethyl-2-hydroxymuconate. 2-Hydroxy-5-carboxymethylmuconate semialdehyde + NAD+ + H2O <=> 5-Carboxymethyl-2-hydroxymuconate + NADH + H+ (R04418, EC 1.2.1.60). Catalysed by 5-carboxymethyl-2-hydroxymuconic-semialdehyde dehydrogenase: G6N82_04995.
* 2-Hydroxycyclohexane-1-carbonyl-CoA <=> 2-Oxocyclohexane-1-carbonyl-CoA. 2-Hydroxycyclohexane-1-carbonyl-CoA + NAD+ <=> 2-Oxocyclohexane-1-carbonyl-CoA + NADH + H+ (R05582, EC 1.1.1.-). Catalysed by 2-hydroxycyclohexanecarboxyl-CoA dehydrogenase: G6N82_11785.
* 2-Oxocyclohexane-1-carbonyl-CoA <=> Pimeloyl-CoA. 2-Oxocyclohexane-1-carbonyl-CoA + H2O <=> Pimeloyl-CoA (R05592, EC 3.1.2.-). Catalysed by 2-ketocyclohexanecarboxyl-CoA hydrolase: G6N82_11790.
* 2-Dehydro-3-deoxy-D-gluconate <=> 2-Dehydro-3-deoxy-6-phospho-D-gluconate. ATP + 2-Dehydro-3-deoxy-D-gluconate <=> ADP + 2-Dehydro-3-deoxy-6-phospho-D-gluconate (R01541, EC 2.7.1.45). Catalysed by 2-dehydro-3-deoxygluconokinase: G6N82_04600.
* 3-Oxopropanoate <=> Acetyl-CoA. 3-Oxopropanoate + CoA + NAD+ <=> Acetyl-CoA + CO2 + NADH + H+ (R00705, EC 1.2.1.18, 1.2.1.27). Catalysed by malonate-semialdehyde dehydrogenase (acetylating) / methylmalonate-semialdehyde dehydrogenase: G6N82_05800, G6N82_11590.
* 3-Oxopropanoate <=> Acetyl-CoA. 3-Oxopropanoate + CoA + NADP+ <=> Acetyl-CoA + CO2 + NADPH + H+ (R00706, EC 1.2.1.18). Catalysed by malonate-semialdehyde dehydrogenase (acetylating) / methylmalonate-semialdehyde dehydrogenase: G6N82_05800, G6N82_11590.
* Oxaloacetate <=> Phosphoenolpyruvate. ATP + Oxaloacetate <=> ADP + Phosphoenolpyruvate + CO2 (R00341, EC 4.1.1.49). Catalysed by phosphoenolpyruvate carboxykinase (ATP): G6N82_04005.
* 3-(Methylthio)propanoyl-CoA <=> 3-(Methylthio)acryloyl-CoA. 3-(Methylthio)propanoyl-CoA + Acceptor <=> 3-(Methylthio)acryloyl-CoA + Reduced acceptor (R11130, EC 1.3.99.41). Catalysed by 3-(methylsulfanyl)propanoyl-CoA dehydrogenase: G6N82_01415, G6N82_08730.
* Benzyl alcohol <=> Benzaldehyde. Benzyl alcohol + NAD+ <=> Benzaldehyde + NADH + H+ (R01763, EC 1.1.1.90). Catalysed by aryl-alcohol dehydrogenase: G6N82_05175, G6N82_11710.
* (Z)-But-2-ene-1,2,3-tricarboxylate <=> (2S,3R)-3-Hydroxybutane-1,2,3-tricarboxylate. (2S,3R)-3-Hydroxybutane-1,2,3-tricarboxylate <=> (Z)-But-2-ene-1,2,3-tricarboxylate + H2O (R04425, EC 4.2.1.99). Catalysed by aconitate hydratase A / 2-methylisocitrate dehydratase: acnA.
* Acetaldehyde <=> Acetate. Acetaldehyde + NAD+ + H2O <=> Acetate + NADH + H+ (R00710, EC 1.2.1.3). Catalysed by aldehyde dehydrogenase (NAD+): G6N82_11705.
* Glycolate <=> Glyoxylate. Glycolate + Oxygen <=> Glyoxylate + Hydrogen peroxide (R00475, EC 1.1.3.15). Catalysed by glycolate dehydrogenase FAD-linked subunit: G6N82_04805, G6N82_04965, G6N82_05145.
* Glycolate <=> Glyoxylate. Glycolate + Acceptor <=> Glyoxylate + Reduced acceptor (R00476, EC 1.1.99.14). Catalysed by glycolate dehydrogenase FAD-linked subunit: G6N82_04805, G6N82_04965, G6N82_05145.
* Glycolate <=> Glyoxylate. Glycolate + NAD+ <=> Glyoxylate + NADH + H+ (R00717, EC 1.1.1.26). Catalysed by glyoxylate reductase: G6N82_00530.
* (S)-Malate <=> Glyoxylate. (S)-Malate + CoA <=> Acetyl-CoA + H2O + Glyoxylate (R00472, EC 2.3.3.9). Catalysed by malate synthase: G6N82_13290.
* Pyruvate <=> Phosphoenolpyruvate. ATP + Pyruvate <=> ADP + Phosphoenolpyruvate (R00200, EC 2.7.1.40). Catalysed by pyruvate kinase: pyk (G6N82_10160).
* Pyruvate <=> Acetyl-CoA. Pyruvate + CoA + NAD+ <=> Acetyl-CoA + CO2 + NADH + H+ (R00209, EC 1.2.1.104). Catalysed by pyruvate dehydrogenase E1 component subunit alpha: pdhA (G6N82_00815); pyruvate dehydrogenase E1 component subunit beta: G6N82_00820; dihydrolipoyl dehydrogenase: lpdA (G6N82_01015), lpdA (G6N82_14230); pyruvate dehydrogenase E2 component (dihydrolipoyllysine-residue acetyltransferase): G6N82_01020.
* Succinate semialdehyde <=> Succinate. Succinate semialdehyde + NAD+ + H2O <=> Succinate + NADH + H+ (R00713, EC 1.2.1.16). Catalysed by succinate-semialdehyde dehydrogenase / glutarate-semialdehyde dehydrogenase: G6N82_10425, G6N82_13030.
* Succinate semialdehyde <=> Succinate. Succinate semialdehyde + NADP+ + H2O <=> Succinate + NADPH + H+ (R00714, EC 1.2.1.16, 1.2.1.79). Catalysed by succinate-semialdehyde dehydrogenase / glutarate-semialdehyde dehydrogenase: G6N82_10425, G6N82_13030.
* (S)-3-Hydroxybutanoyl-CoA <=> Acetoacetyl-CoA. (S)-3-Hydroxybutanoyl-CoA + NADP+ <=> Acetoacetyl-CoA + NADPH + H+ (R01976, EC 1.1.1.157). Catalysed by 3-hydroxybutyryl-CoA dehydrogenase: G6N82_09945.
* Adipyl-CoA <=> 5-Carboxy-2-pentenoyl-CoA. Adipyl-CoA + FAD <=> 5-Carboxy-2-pentenoyl-CoA + FADH2 (R06943, EC 1.3.99.-). Catalysed by acyl-CoA dehydrogenase: G6N82_07860.
* L-Glutamate <=> 2-Oxoglutarate. L-Glutamate + NAD+ + H2O <=> 2-Oxoglutarate + Ammonia + NADH + H+ (R00243, EC 1.4.1.2). Catalysed by glutamate dehydrogenase: G6N82_08100.
* 2-Oxoglutarate <=> Succinyl-CoA. 2-Oxoglutarate + CoA + NAD+ <=> Succinyl-CoA + CO2 + NADH + H+ (R08549, EC 1.2.1.105). Catalysed by 2-oxoglutarate dehydrogenase E1 component: G6N82_14240; dihydrolipoyl dehydrogenase: lpdA; 2-oxoglutarate dehydrogenase E2 component (dihydrolipoamide succinyltransferase): odhB (G6N82_14235).
* L-Glutamate <=> L-Glutamyl-tRNA(Glu). tRNA(Glu) + L-Glutamate + ATP <=> L-Glutamyl-tRNA(Glu) + Diphosphate + AMP (R05578, EC 6.1.1.17). Catalysed by glutamyl-tRNA synthetase: G6N82_00695, G6N82_10150.
* 5-Aminolevulinate <=> Porphobilinogen. 2 5-Aminolevulinate <=> Porphobilinogen + 2 H2O (R00036, EC 4.2.1.24). Catalysed by porphobilinogen synthase: hemB (G6N82_08775).
